Rectum.out.p_ctg.gfa.seq.fa.len.circular.fa.122 (ParkinsonLab/ChickenGIT_modeling): L-lysine degradation I
Organism: an organism or community that the file does not name
4 reactions and 1 gene.

1. 3-aminopropanal:NAD+ oxidoreductase (rxn00653_c0), EC 1.2.1.19, 1.5.1.35
   2 H+ + NADH + beta-Alanine ⇌ H2O + NAD + 3-Aminopropanal  (cytosol)
   Genes: Rectum_out_p_ctg_gfa_seq_fa_len_circular_1019303_1017876

2. glutarate-semialdehyde:NAD+ oxidoreductase (rxn01729_c0), EC 1.2.1.20
   H2O + NAD + 5-Oxopentanoate ⇌ 2 H+ + NADH + Glutarate  (cytosol)
   Genes: Rectum_out_p_ctg_gfa_seq_fa_len_circular_1019303_1017876

3. 4-aminobutanal:NAD+ 1-oxidoreductase (rxn01851_c0), EC 1.2.1.19, 1.5.1.35
   H2O + NAD + 4-Aminobutanal → 2 H+ + NADH + GABA  (cytosol)
   Genes: Rectum_out_p_ctg_gfa_seq_fa_len_circular_1019303_1017876

4. 1-pyrroline dehydrogenase (rxn13788_c0), EC 1.2.1.19, 1.5.1.35
   2 H2O + NAD + 1-Pyrroline → 2 H+ + NADH + GABA  (cytosol)
   Genes: Rectum_out_p_ctg_gfa_seq_fa_len_circular_1019303_1017876